Methane metabolism in Buchnera aphidicola subsp. Cinara cedri (strain Cc)
Subsystem of Path2Models BMID000000141025, a genome-scale metabolic model of Buchnera aphidicola subsp. Cinara cedri (strain Cc). It holds 13 reactions and 19 genes.
The model assigns no subsystems; reactions are grouped by the KEGG pathway of their KEGG reaction, so a group may be only a fragment of its pathway. Arrows are two-way because the pipeline did not curate directions.

- D-fructofuranose 1,6-bisphosphate(4-) <-> D-glyceraldehyde 3-phosphate + glycerone phosphate in the intracellular. D-fructose-1,6-bisphosphate D-glyceraldehyde-3-phosphate-lyase (glycerone-phosphate-forming) (EC 4.1.2.13), encoded by BCc_279 or MetaCyc_BU451_MONOMER.
- 3-phospho-D-glycerate <-> 2-phospho-D-glycerate in the intracellular. 2-Phospho-D-glycerate 2,3-phosphomutase (EC 5.4.2.1, 5.4.2.4), encoded by BCc_186 or MetaCyc_BU304_MONOMER.
- H2O + phosphoenolpyruvate <-> 2-phospho-D-glycerate in the intracellular. 2-phospho-D-glycerate hydro-lyase (phosphoenolpyruvate-forming) (EC 4.2.1.11), encoded by BCc_264 or MetaCyc_BU417_MONOMER.
- H(+) + D-fructofuranose 1,6-bisphosphate(4-) + ADP <-> ATP + beta-D-fructofuranose 6-phosphate(2-) in the intracellular. ATP:D-fructose-6-phosphate 1-phosphotransferase (EC 2.7.1.11), encoded by BCc_187 or MetaCyc_BU305_MONOMER.
- H2O + D-fructofuranose 1,6-bisphosphate(4-) <-> beta-D-fructofuranose 6-phosphate(2-) + phosphate in the intracellular. D-Fructose-1,6-bisphosphate 1-phosphohydrolase (EC 3.1.3.11), encoded by BCc_187.
- 2-oxoglutarate + O-phospho-L-serine <-> 3-phospho-hydroxypyruvate + L-glutamate in the intracellular. 3-Phosphoserine:2-oxoglutarate aminotransferase (EC 2.6.1.52), encoded by BCc_192 or MetaCyc_BU312_MONOMER.
- acetyl phosphate(2-) + ADP <-> acetate + ATP in the intracellular. ATP:acetate phosphotransferase (EC 2.7.2.1, 2.7.2.15), encoded by BCc_114 or MetaCyc_BU175_MONOMER.
- CoA + acetyl phosphate(2-) <-> acetyl-CoA(4-) + phosphate in the intracellular. acetyl-CoA:phosphate acetyltransferase (EC 2.3.1.8), encoded by MetaCyc_BU176_MONOMER.
- H(+) + CO(2) + reduced ferredoxin + acetyl-CoA(4-) <-> CoA + oxidized ferredoxin + pyruvate in the intracellular. pyruvate:ferredoxin 2-oxidoreductase (CoA-acetylating) (EC 1.2.7.-, 1.2.7.1), encoded by BCc_131 or BCc_132 or BCc_133.
- H2O + pyruvate + ATP <-> 2 H(+) + AMP + phosphoenolpyruvate + phosphate in the intracellular. ATP:pyruvate,water phosphotransferase (EC 2.7.9.2), encoded by BCc_198.
- (6R)-5,10-methylenetetrahydrofolate + H2O + glycine <-> L-serine + (6S)-5,6,7,8-tetrahydrofolate in the intracellular. 5,10-Methylenetetrahydrofolate:glycine hydroxymethyltransferase (EC 2.1.2.1), encoded by BCc_178 or MetaCyc_BU289_MONOMER.
- H2O + glycine + 5,10-methylenetetrahydromethanopterin(3-) <-> L-serine + 5,6,7,8-tetrahydromethanopterin(3-) in the intracellular. 5,10-methylenetetrahydromethanopterin:glycine hydroxymethyltransferase (EC 2.1.2.-, 2.1.2.1), encoded by BCc_178.
- L-serine + glyoxylate <-> glycine + 3-hydroxypyruvate in the intracellular. L-Serine:glyoxylate aminotransferase (EC 2.6.1.45), encoded by BCc_178.